One subsystem of candida_albicans (mohammadmirhakkak/Candida-albicans-microbiome-interaction), a genome-scale metabolic model of Candida albicans: 4 reactions.
The model file names no subsystems; reactions are grouped by the subsystem or pathway that their identifiers have in BiGG, VMH, KEGG or MetaCyc, so a group may be only a fragment of its pathway.

reaction | equation | compartment | EC | gene rule | PMID
D-Ribulose 1,5-bisphosphate oxygenase | oxygen + D-ribulose-1,5-bisphosphate → 3-phospho-D-glycerate + 2-phosphoglycolate | cytosol | - | - | -
rxn01012 | dihydroxyfumarate → CO2 + 3-hydroxypyruvate | cytosol | - | - | -
2-oxoglutarate:glyoxylate succinaldehydetransferase (decarboxylating);; 2-Hydroxy-3-oxoadipate glyoxylate-lyase (carboxylating) | CO2 + 2-hydroxy-3-oxoadipate ⇌ 2-oxoglutarate + glyoxylate | cytosol | - | - | -
rxn02243 | dihydroxyfumarate ⇌ Oxaloglycolate | cytosol | - | - | -

Subsystem: Glyoxylate and dicarboxylate metabolism